Glutamate metabolism in Bacteroides sp. 2_1_7
Subsystem of AGORA 1.03 Bacteroides sp. 2_1_7, a genome-scale metabolic model of Bacteroides sp. 2_1_7. It holds 10 reactions and 12 genes.

1. glutamate racemase (GLUR), EC 5.1.1.3
   D-Glutamate <=> L-glutamate(1-)  (cytosol)
   Genes: 457388.5.peg.767

2. Glutamine Synthetase (GLNS), EC 6.3.1.2
   ATP + L-glutamate(1-) + Ammonium => ADP + L-glutamine + proton + hydrogenphosphate  (cytosol)
   Genes: 457388.5.peg.1482 or 457388.5.peg.33 or 457388.5.peg.3620 or 457388.5.peg.706

3. glutaminase (GLUN), EC 1.4.1.13, 1.4.7.1, 3.5.1.2
   L-glutamine + Water => L-glutamate(1-) + Ammonium  (cytosol)
   Genes: 457388.5.peg.1610

4. Glutamate Decarboxylase (GLUDC), EC 4.1.1.15
   L-glutamate(1-) + proton => 4-Aminobutanoate + carbon dioxide  (cytosol)
   Genes: 457388.5.peg.1609

5. glutamate dehydrogenase (NAD) (GLUDxi), EC 1.4.1.2, 1.4.1.3, 1.4.1.4
   L-glutamate(1-) + Water + Nicotinamide adenine dinucleotide => 2-Oxoglutarate + proton + Nicotinamide adenine dinucleotide - reduced + Ammonium  (cytosol)
   Genes: 457388.5.peg.671 or 457388.5.peg.676

6. glutamate dehydrogenase (NADP) (GLUDy), EC 1.4.1.13, 1.4.1.3, 1.4.1.4
   L-glutamate(1-) + Water + Nicotinamide adenine dinucleotide phosphate <=> 2-Oxoglutarate + proton + Nicotinamide adenine dinucleotide phosphate - reduced + Ammonium  (cytosol)
   Genes: 457388.5.peg.671 or 457388.5.peg.676

7. L-Glutamate:NADP+ oxidoreductase (transaminating) (GLUOX)
   2 L-glutamate(1-) + Nicotinamide adenine dinucleotide phosphate <=> 2-Oxoglutarate + L-glutamine + proton + Nicotinamide adenine dinucleotide phosphate - reduced  (cytosol)
   Genes: 457388.5.peg.3613 and 457388.5.peg.3615

8. glutamate synthase (NADPH) (GLUSy), EC 1.4.1.13
   2-Oxoglutarate + L-glutamine + proton + Nicotinamide adenine dinucleotide phosphate - reduced => 2 L-glutamate(1-) + Nicotinamide adenine dinucleotide phosphate  (cytosol)
   Genes: 457388.5.peg.3613 and 457388.5.peg.3615

9. 1-pyrroline-5-carboxylate dehydrogenase (P5CD), EC 1.2.1.88, 1.5.1.12
   1-Pyrroline-5-carboxylate + 2 Water + Nicotinamide adenine dinucleotide => L-glutamate(1-) + proton + Nicotinamide adenine dinucleotide - reduced  (cytosol)
   Genes: 457388.5.peg.2338

10. 1-pyrroline-5-carboxylate dehydrogenase (PUTA3), EC 1.2.1.88, 1.5.1.12
   L-Glutamate 5-semialdehyde + Water + Nicotinamide adenine dinucleotide => L-glutamate(1-) + 2 proton + Nicotinamide adenine dinucleotide - reduced  (cytosol)
   Genes: 457388.5.peg.2338